One subsystem of AGORA2 Salmonella enterica subsp enterica serovar Schwarzengrund str SL480, a genome-scale metabolic model of Salmonella enterica subsp enterica serovar Schwarzengrund str SL480, version 2.01: 21 reactions and 20 genes.

1. S-Adenosyl-L-methionine:zymosterol C-methyltransferase
   S-Adenosyl-L-methionine + zymosterol <-> S-Adenosyl-L-homocysteine + Fecosterol + H+  (cytosol)
   Genes: WP_000816247.1 or SESB_RS06495

2. S-Adenosyl-L-methionine: Cycloartenol Methyltransferase
   S-Adenosyl-L-methionine + Cycloartenol <-> 24-Methylenecycloartanol + S-Adenosyl-L-homocysteine + H+  (cytosol)
   Genes: SESB_RS06495 or WP_000816247.1

3. S-Adenosyl-L-methionine:cytochrome-c-L-lysine N6-methyltransferase
   Protein N6,N6-dimethyl-L-lysine + S-Adenosyl-L-methionine <-> Protein N6,N6,N6-trimethyl-L-lysine + S-Adenosyl-L-homocysteine  (cytosol)
   Genes: SESB_RS11835

4. S-Adenosyl-L-methionine:calmodulin-L-lysine N6-methyltransferase
   S-Adenosyl-L-methionine + Calmodulin L-lysine <-> S-Adenosyl-L-homocysteine + Calmodulin N6-methyl-L-lysine + H+  (cytosol)
   Genes: SESB_RS11835

5. S-adenosyl-L-methionine:16-methoxy-2,3-dihydro-3-hydroxytabersonine N-methyltransferase
   16-Methoxy-2,3-dihydro-3-hydroxytabersonine + S-Adenosyl-L-methionine <-> S-Adenosyl-L-homocysteine + Deacetoxyvindoline + H+  (cytosol)
   Genes: SESB_RS01795 or WP_000043005.1

6. S-Adenosyl-L-methionine:5,7,4-trihydroxyflavone 4-O-methyltransferase
   S-Adenosyl-L-methionine + Apigenin <-> Acacetin + S-Adenosyl-L-homocysteine + H+  (cytosol)
   Genes: SESB_RS04105 or WP_000098879.1

7. hydroxycinnamoyl-CoA:anthocyanidin 3,5-diglucoside 5-O-glucoside-6-O-hydroxycinnamoyltransferase
   Caffeoyl-CoA + Pelargonidin 3,5-di-beta-D-glucoside <-> CoA + H+ + Pelargonidin 3-glucoside 5-caffeoylglucoside  (cytosol)
   Genes: SESB_RS22810

8. hydroxycinnamoyl-CoA:anthocyanidin 3,5-diglucoside 5-O-glucoside-6-O-hydroxycinnamoyltransferase
   Caffeoyl-CoA + Delphinidin 3,5-diglucoside <-> CoA + Delphinidin 3-glucoside 5-caffoyl-glucoside + H+  (cytosol)
   Genes: SESB_RS22810

9. hydroxycinnamoyl-CoA:anthocyanidin 3,5-diglucoside 5-O-glucoside-6-O-hydroxycinnamoyltransferase
   4-coumaroyl-CoA(4-) + Pelargonidin 3,5-di-beta-D-glucoside <-> Pelargonidin 3-O-beta-D-glucoside 5-O-(6-coumaroyl-beta-D-glucoside) + CoA  (cytosol)
   Genes: SESB_RS22810

10. hydroxycinnamoyl-CoA:anthocyanidin 3,5-diglucoside 5-O-glucoside-6-O-hydroxycinnamoyltransferase
   4-coumaroyl-CoA(4-) + Delphinidin 3,5-diglucoside <-> Delphinidin 3-O-beta-D-glucoside 5-O-(6-coumaroyl-beta-D-glucoside) + CoA  (cytosol)
   Genes: SESB_RS22810

11. hydroxycinnamoyl-CoA:anthocyanidin 3,5-diglucoside 5-O-glucoside-6-O-hydroxycinnamoyltransferase
   Caffeoyl-CoA + Cyanin <-> Cyanidin 3-glucoside 5-caffeoylglucoside + CoA + H+  (cytosol)
   Genes: SESB_RS22810

12. hydroxycinnamoyl-CoA:anthocyanidin 3,5-diglucoside 5-O-glucoside-6-O-hydroxycinnamoyltransferase
   4-coumaroyl-CoA(4-) + Cyanin <-> Cyanidin 3-O-beta-D-glucoside 5-O-(6-coumaroyl-beta-D-glucoside) + CoA  (cytosol)
   Genes: SESB_RS22810

13. Kievitone-hydrate hydro-lyase
   Kievitone hydrate <-> H2O + Kievitone  (cytosol)
   Genes: SESB_RS13925

14. 4-Methylumbelliferyl-acetate acylhydrolase
   4-Methylumbelliferyl acetate + H2O <-> Acetate + H+ + Hymecromone  (cytosol)
   Genes: SESB_RS19430 or WP_000801785.1

15. Malonyl-CoA:anthranilate N-malonyltransferase
   anthranilate + Malonyl-CoA <-> CoA + N-Malonylanthranilate  (cytosol)
   Genes: WP_001186676.1 or SESB_RS01955

16. (R)-mandelate:NAD+ 2-oxidoreductase
   NAD+ + (R)-Mandelate <-> Benzoylformate + H+ + NADH  (cytosol)
   Genes: SESB_RS02550 or WP_000799940.1 or WP_001289141.1

17. quercetin:oxygen 2,3-oxidoreductase (decyclizing)
   O2 + Quercetin <-> 2-Protocatechoylphloroglucinolcarboxylate + carbon monoxide  (cytosol)
   Genes: WP_000809961.1 or WP_000639793.1

18. (R)-(+)-Citronellal:NAD+ Oxidoreductase
   H2O + NAD+ + (R)-(+)-Citronellal <-> Citronellate + 2 H+ + NADH  (cytosol)
   Genes: WP_000799940.1 or WP_001289141.1 or SESB_RS02550

19. (S)-(-)-Citronellal:NAD+ Oxidoreductase
   H2O + NAD+ + (S)-3,7-Dimethyloct-6-enal <-> Citronellate + 2 H+ + NADH  (cytosol)
   Genes: WP_000799940.1 or SESB_RS02550 or WP_001289141.1

20. violaxanthin-neoxanthin isomerase (epoxide-opening)
   Violaxanthin <-> Neoxanthin  (cytosol)
   Genes: SESB_RS00800 or SESB_RS09320

21. violaxanthin-neoxanthin isomerase (epoxide-opening)
   9-cis-Neoxanthin <-> 9-cis-Violaxanthin  (cytosol)
   Genes: SESB_RS09320 or SESB_RS00800

Genes: WP_000816247.1, SESB_RS06495, SESB_RS11835, SESB_RS22810, SESB_RS13925, SESB_RS19430, WP_000801785.1, WP_001186676.1, SESB_RS01955, SESB_RS01795, WP_000043005.1, SESB_RS02550, WP_000799940.1, WP_001289141.1, WP_000809961.1, WP_000639793.1, SESB_RS04105, WP_000098879.1, SESB_RS00800, SESB_RS09320

Subsystem: Flavonoid, isoflavonoid, and polyphenol metabolism